One subsystem of Sphingobium_AP49_pacbio.gbk_genome_proteins_newids (pranjan77/syncom_tests), a genome-scale metabolic model of an organism or community that the file does not name: 3 reactions and 1 gene.
The model file names no subsystems; reactions are grouped by the subsystem or pathway that their identifiers have in BiGG, VMH, KEGG or MetaCyc, so a group may be only a fragment of its pathway.

1. Adenylate kinase (d form)
   DAMP + DATP <=> 2 DADP  (cytosol)
   Genes: Sphingobium_AP49_pacbio_PROKKA_00651

2. Adenylate kinase
   CMP + CTP <=> 2 CDP  (cytosol)

3. Adenylate kinase
   CTP + DCMP <=> CDP + DCDP  (cytosol)

Subsystem: Nucleotides